Cardiolipin Biosynthesis CL(20:2(11Z,14Z)/20:3(11Z,14Z,17Z)/22:6(4Z,7Z,10Z,13Z,16Z,19Z)/18:4(6Z,9Z,12Z,15Z)) (PW338670)

Organism: Mus musculus
Category: Metabolic
Propagated by homology from PW250342

Description:
Cardiolipin (CL) is an important component of the inner mitochondrial membrane where it constitutes about 20% of the total lipid composition. It is essential for the optimal function of numerous enzymes that are involved in mitochondrial energy metabolism (Wikipedia). Cardiolipin biosynthesis occurs mainly in the mitochondria, but there also exists an alternative synthesis route for CDP-diacylglycerol that takes place in the endoplasmic reticulum. This second route may supplement this pathway. All membrane-localized enzymes are coloured dark green in the image. First, dihydroxyacetone phosphate (or glycerone phosphate) from glycolysis is used by the cytosolic enzyme glycerol-3-phosphate dehydrogenase [NAD(+)] to synthesize sn-glycerol 3-phosphate. Second, the mitochondrial outer membrane enzyme glycerol-3-phosphate acyltransferase esterifies an acyl-group to the sn-1 position of sn-glycerol 3-phosphate to form 1-acyl-sn-glycerol 3-phosphate (lysophosphatidic acid or LPA). Third, the enzyme 1-acyl-sn-glycerol-3-phosphate acyltransferase converts LPA into phosphatidic acid (PA or 1,2-diacyl-sn-glycerol 3-phosphate) by esterifying an acyl-group to the sn-2 position of the glycerol backbone. PA is then transferred to the inner mitochondrial membrane to continue cardiolipin synthesis. Fourth, magnesium-dependent phosphatidate cytidylyltransferase catalyzes the conversion of PA into CDP-diacylglycerol. Fifth, CDP-diacylglycerol--glycerol-3-phosphate 3-phosphatidyltransferase synthesizes phosphatidylglycerophosphate (PGP). Sixth, phosphatidylglycerophosphatase and protein-tyrosine phosphatase dephosphorylates PGP to form phosphatidylglycerol (PG). Last, cardiolipin synthase catalyzes the synthesis of cardiolipin by transferring a phosphatidyl group from a second CDP-diacylglycerol to PG. It requires a divalent metal cation cofactor.

Reactions among these elements:
1. Dihydroxyacetone phosphate + NADH => Glycerol 3-phosphate + NAD; enzyme: Glycerol-3-phosphate dehydrogenase [NAD(+)], cytoplasmic (Gpd1)
2. Eicosadienoyl-CoA + Glycerol 3-phosphate => Coenzyme A + LysoPA(20:2(11Z,14Z)/0:0); enzyme: Glycerol-3-phosphate acyltransferase (Gpam)

Proteins:
Glycerol-3-phosphate dehydrogenase [NAD(+)], cytoplasmic (Gpd1, P13707); Glycerol-3-phosphate dehydrogenase [NAD(+)], cytoplasmic (Gpd1, Q5DTS5); 1-Acyl-sn-glycerol-3-phosphate acyltransferase epsilon (Agpat5, Q9D1E8); 1-acyl-sn-glycerol-3-phosphate acyltransferase epsilon (Agpat5, Q8CGN6); Phosphatidate cytidylyltransferase 2 (Cds2, Q99L43); Phosphatidate cytidylyltransferase 2 (Cds2, Q6NSU1); CDP-diacylglycerol--glycerol-3-phosphate 3-phosphatidyltransferase, mitochondrial (Pgs1, Q8BHF7); CDP-diacylglycerol--glycerol-3-phosphate 3-phosphatidyltransferase, mitochondrial (Pgs1, Q8R4R7); Phosphatidylglycerophosphatase and protein-tyrosine phosphatase 1 (Ptpmt1, Q66GT5); Phosphatidylglycerophosphatase and protein-tyrosine phosphatase 1 (Ptpmt1, Q9D622); Glycerol-3-phosphate acyltransferase; Cardiolipin synthase

Genes in the diagram:
Gpam, Crls1

Metabolites:
Coenzyme A; Cytidine monophosphate; Cytidine triphosphate; Dihydroxyacetone phosphate; Eicosadienoyl-CoA; Eicosatrienoyl-CoA; Glycerol 3-phosphate; Hydrogen Ion; LysoPA(20:2(11Z,14Z)/0:0); NAD; NADH; PG(16:0/16:0); Phosphate; Pyrophosphate; Water